Glyoxylate Metabolism in an organism or community that the file does not name
Subsystem of SRR9274708.asm1 (Gibbons-Lab/2021_microbiome_course_data), a genome-scale metabolic model of an organism or community that the file does not name. It holds 4 reactions and 3 genes.
The model file names no subsystems; reactions are grouped by the subsystem or pathway that their identifiers have in BiGG, VMH, KEGG or MetaCyc, so a group may be only a fragment of its pathway.

reaction | equation | compartment | EC | gene rule | PMID
Dehydroglycine Hydratase | Dehydroglycine + H2O + H+ → Glyoxylate + Ammonium | cytosol | - | none (spontaneous) | -
Glycolate dehydrogenase (NAD) | Glyoxylate + H+ + Nicotinamide adenine dinucleotide - reduced → Glycolate + Nicotinamide adenine dinucleotide | cytosol | 1.1.1.26, 1.1.1.29, 1.1.1.79 | k141_23_2 or k141_4_22 | -
Glycolate dehydrogenase (NADP) | Glyoxylate + H+ + Nicotinamide adenine dinucleotide phosphate - reduced → Glycolate + Nicotinamide adenine dinucleotide phosphate | cytosol | 1.1.1.79 | k141_23_2 | -
Glycerate kinase | ATP + (R)-Glycerate → 3-Phospho-D-glycerate + ADP + H+ | cytosol | 2.7.1.31 | k141_48_90 | -

Genes: k141_48_90, k141_23_2, k141_4_22